1395589.3 (emmamglass/PATHGENN): Valine, leucine and isoleucine biosynthesis
Organism: Leptospira interrogans serovar Linhai str. 56609
18 reactions and 15 genes.
The model file names no subsystems; reactions are grouped by the subsystem or pathway that their identifiers have in BiGG, VMH, KEGG or MetaCyc, so a group may be only a fragment of its pathway.
The model names genes by KEGG entries, such as lis:LIL_11892. These are probably homologs, not this organism's own genes.

- 3-Isopropylmalate + NAD ⇌ 2-isopropyl-3-oxosuccinate + NADH + H+ in the cytosol. (2R,3S)-3-isopropylmalate:NAD+ oxidoreductase (EC 1.1.1.85), encoded by lis:LIL_11892.
- 2,3-Dihydroxy-3-methylvalerate → 3MOP + H2O in the cytosol. Dihydroxy-Acid Dehydratase (EC 4.2.1.9), encoded by lil:LA_2959.
- 3-Isopropylmalate ⇌ H2O + 2-Isopropylmaleate in the cytosol. Isopropylmalate Isomerase (EC 4.2.1.33), encoded by lis:LIL_11946 or lis:LIL_11945.
- 2-Isopropylmalate ⇌ 2-Isopropylmaleate + H2O in the cytosol. Isopropylmalate Isomerase (EC 4.2.1.33), encoded by lis:LIL_11946 or lis:LIL_11945.
- 2 Pyruvate + H+ → CO2 + (2S)-2-hydroxy-2-methyl-3-oxobutanoate in the cytosol. (S)-2-acetolactate pyruvate-lyase (carboxylating) (EC 2.2.1.6, 4.1.3.18), encoded by rub:GBA63_11955 or lil:LA_2570 or lil:LA_2569 or lis:LIL_12854.
- NADPH + H+ + (2S)-2-hydroxy-2-methyl-3-oxobutanoate ⇌ NADP + (2R)-2,3-dihydroxy-3-methylbutanoate in the cytosol. (R)-2,3-Dihydroxy-3-methylbutanoate:NADP+ oxidoreductase (isomerizing) (EC 1.1.1.86), encoded by lil:LA_4242.
- (2R)-2,3-dihydroxy-3-methylbutanoate → 3-Methyl-2-oxobutanoate + H2O in the cytosol. (R)-2,3-Dihydroxy-3-methylbutanoate hydro-lyase (EC 4.2.1.9), encoded by lil:LA_2959.
- H2O + Acetyl-CoA + 3-Methyl-2-oxobutanoate → 2-Isopropylmalate + CoA + H+ in the cytosol. 2-Isopropylmalate Synthase (EC 2.3.3.13, 4.1.3.12), encoded by lis:LIL_10407 or lis:LIL_11850.
- Pyruvate + L-Valine ⇌ L-Alanine + 3-Methyl-2-oxobutanoate in the cytosol. Valine--Pyruvate Aminotransferase (EC 2.6.1.66), encoded by lil:LA_0171 or lis:LIL_12594 or lis:LIL_13438.
- (2S)-2-hydroxy-2-methyl-3-oxobutanoate ⇌ 2-Oxo-3-hydroxyisovalerate in the cytosol. (S)-2-Acetolactate methylmutase (EC 1.1.1.86, 5.4.99.3), encoded by lil:LA_4242.
- NADP + 2,3-Dihydroxy-isovalerate ⇌ NADPH + H+ + 2-Oxo-3-hydroxyisovalerate in the cytosol. (R)-2,3-Dihydroxy-3-methylbutanoate:NADP+ oxidoreductase (EC 1.1.1.86), encoded by lil:LA_4242.
- H2O + Pyruvate + Acetyl-CoA → CoA + H+ + D-Citramalate in the cytosol. (R)-citramalate synthase (EC 2.3.1.182), encoded by lic:LIC_11597.
- D-Citramalate ⇌ H2O + Citraconate in the cytosol. (R)-2-Methylmalate Hydro-Lyase (EC 4.2.1.35), encoded by lis:LIL_11946 or lis:LIL_11945.
- Citraconate + H2O ⇌ D-erythro-3-Methylmalate in the cytosol. 2-methylmaleate hydratase, encoded by lis:LIL_11946 or lis:LIL_11945.
- D-erythro-3-Methylmalate + NAD → 2-Oxobutyrate + NADH + CO2 in the cytosol. (2R,3S)-3-methylmalate:NAD+ oxidoreductase (EC 1.1.1.85), encoded by lis:LIL_11892.
- Pyruvate + H+ + 2-Oxobutyrate ⇌ CO2 + 2-Aceto-2-hydroxybutanoate in the cytosol. Acetolactate Synthase (EC 2.2.1.6), encoded by rub:GBA63_11955 or lil:LA_2570 or lil:LA_2569 or lis:LIL_12854.
- 2-Aceto-2-hydroxybutanoate ⇌ (R)-3-Hydroxy-3-methyl-2-oxopentanoate in the cytosol. (S)-2-Aceto-2-hydroxybutanoate:NADP+ oxidoreductase (isomerizing) (EC 1.1.1.86, 5.4.99.3), encoded by lil:LA_4242.
- NADP + 2,3-Dihydroxy-3-methylvalerate ⇌ NADPH + H+ + (R)-3-Hydroxy-3-methyl-2-oxopentanoate in the cytosol. (R)-2,3-Dihydroxy-3-methylpentanoate:NADP+ oxidoreductase (EC 1.1.1.86), encoded by lil:LA_4242.

Genes: lis:LIL_11892, lil:LA_2959, lis:LIL_10407, lis:LIL_11850, lis:LIL_11946, lis:LIL_11945, rub:GBA63_11955, lil:LA_2570, lil:LA_2569, lis:LIL_12854, lil:LA_0171, lis:LIL_12594, lis:LIL_13438, lic:LIC_11597, lil:LA_4242